One subsystem of Arnold2014_WT_cold_Loopless_Cyclic_Nmin (HAHerrmann/FluxSamplingCol0Fum2), a genome-scale metabolic model of Arabidopsis thaliana: 5 reactions and 15 genes.

- Glucose 6-phosphate + NADP+ => H+, proton + Glucono-delta-lactone-6-phosphate + NADPH in the chloroplast. G6P dehydrogenase (EC 1.1.1.49), encoded by G6PD2 or G6PD3 or G6PD5 or G6PD1 or G6PD4. Closed in the default model.
- H2O, water + Glucono-delta-lactone-6-phosphate => H+, proton + 6-Phospho-D-gluconate in the chloroplast. 6-Phosphogluconolactonase (EC 3.1.1.31), encoded by PGL1 or PGL2 or PGL5 or PGL4 or EMB2024. Closed in the default model.
- NAD+ + 6-Phospho-D-gluconate => NADH + Ribulose 5-phosphate + CO2, carbon dioxide in the chloroplast. 6PG dehydrogenase (EC 1.1.1.44), encoded by AT3G02360 or AT1G64190 or AT5G41670. Closed in the default model.
- 6-Phospho-D-gluconate + NADP+ => NADPH + Ribulose 5-phosphate + CO2, carbon dioxide in the chloroplast. 6PG dehydrogenase (EC 1.1.1.44), encoded by AT3G02360 or AT1G64190 or AT5G41670. Closed in the default model.
- Glyceraldehyde 3-phosphate + Sedoheptulose 7-phosphate => Fructose 6-phosphate + Erythrose 4-phosphate in the chloroplast. Transaldolase (EC 2.2.1.2), encoded by TRA2 or AT1G12230. Closed in the default model.

Genes: G6PD2, G6PD3, G6PD5, G6PD1, G6PD4, PGL1, PGL2, PGL5, PGL4, EMB2024, AT3G02360, AT1G64190, AT5G41670, TRA2, AT1G12230

Subsystem: pentose phosphate pathway